Cysteine and methionine metabolism in Hallella bergensis DSM 17361
Subsystem of Prevotella_bergensis_DSM_17361_SEED_model (Waschina/gapseqEval), a genome-scale metabolic model of Hallella bergensis DSM 17361. It holds 10 reactions and 7 genes.
The model file names no subsystems; reactions are grouped by the subsystem or pathway that their identifiers have in BiGG, VMH, KEGG or MetaCyc, so a group may be only a fragment of its pathway.

1. acetyl CoA L serine O acetyltransferase, EC 2.3.1.30
   Acetyl-CoA + L-Serine -> CoA + O-Acetyl-L-serine  (cytosol_0)
   Genes: fig|585502.3.peg.2338

2. O3 acetyl L serine hydrogen sulfide 2 amino 2 carboxyethyltransferase, EC 2.5.1.47, 2.5.1.65
   H2S + O-Acetyl-L-serine -> Acetate + L-Cysteine  (cytosol_0)
   Genes: fig|585502.3.peg.1146

3. L Cysteine hydrogen sulfide lyase deaminating pyruvate forming, EC 4.1.99.1, 4.4.1.1, 4.4.1.28
   H2O + L-Cysteine -> NH3 + Pyruvate + H+ + H2S  (cytosol_0)
   Genes: fig|585502.3.peg.1247

4. O4 succinyl L homoserine hydrogen sulfide S 3 amino 3 carboxypropyltransferase, EC 2.5.1.-, 2.5.1.48
   H2S + O-Succinyl-L-homoserine -> Succinate + Homocysteine  (cytosol_0)
   Genes: fig|585502.3.peg.628

5. O acetyl L homoserine hydrogen sulfide S 3 amino 3 carboxypropyltransferase, EC 2.5.1.49, 4.2.99.10
   H2S + O-Acetyl-L-homoserine -> Acetate + Homocysteine  (cytosol_0)
   Genes: fig|585502.3.peg.628

6. Methylthioadenosine methylthioribohydrolase, EC 3.2.2.16, 3.2.2.9
   H2O + 5-Methylthioadenosine <-> Adenine + 5-Methylthio-D-ribose  (cytosol_0)
   Genes: fig|585502.3.peg.88 and fig|585502.3.peg.88

7. S-Adenosyl-L-homocysteine homocysteinylribohydrolase, EC 3.2.2.9
   H2O + S-Adenosyl-homocysteine <-> Adenine + S-Ribosylhomocysteine  (cytosol_0)
   Genes: fig|585502.3.peg.88 and fig|585502.3.peg.88

8. O acetyl L homoserine acetate lyase L homocysteine forming
   H2S2O3 + O-Acetyl-L-homoserine + trdrd -> Acetate + H+ + Sulfite + Homocysteine + trdox  (cytosol_0)
   Genes: fig|585502.3.peg.628

9. ATP L methionine S adenosyltransferase, EC 2.5.1.6
   H2O + ATP + L-Methionine -> Phosphate + PPi + S-Adenosyl-L-methionine + H+  (cytosol_0)
   Genes: fig|585502.3.peg.2036

10. Succinyl-CoA:L-homoserine O-succinyltransferase, EC 2.3.1.46
   Succinyl-CoA + L-Homoserine -> CoA + O-Succinyl-L-homoserine  (cytosol_0)
   Genes: fig|585502.3.peg.854

Genes: fig|585502.3.peg.2338, fig|585502.3.peg.88, fig|585502.3.peg.1146, fig|585502.3.peg.628, fig|585502.3.peg.1247, fig|585502.3.peg.2036, fig|585502.3.peg.854